A KEGG organism pathway
Organism: Lentisphaerae bacterium WC36 (Prokaryotes > Bacteria > Lentisphaerota > unclassified Lentisphaerota)
Projected from a reference pathway through KEGG orthologs, so not all of it need apply to this organism.
Only part of this genome's gene assignments is listed here.

Reactions
* Acetaldehyde => Acetyl-CoA. Acetaldehyde + CoA + NAD+ <=> Acetyl-CoA + NADH + H+ (R00228, EC 1.2.1.10). Catalysed by acetaldehyde dehydrogenase / alcohol dehydrogenase: adhE (LJT99_07495).
* 1-Hydroxymethylnaphthalene => 1-Naphthaldehyde. 1-Hydroxymethylnaphthalene + NAD+ <=> 1-Naphthaldehyde + NADH + H+ (R06917, EC 1.1.1.1). Catalysed by acetaldehyde dehydrogenase / alcohol dehydrogenase: adhE.
* (2-Naphthyl)methanol => 2-Naphthaldehyde. (2-Naphthyl)methanol + NAD+ <=> 2-Naphthaldehyde + NADH + H+ (R06927, EC 1.1.1.1). Catalysed by acetaldehyde dehydrogenase / alcohol dehydrogenase: adhE.

The pathway described above: Degradation of aromatic compounds - Lentisphaerae bacterium WC36
KEGG pathway lbac01220
Class: Pathway map
